The Consensus Genome-Scale Metabolic Model of Yeast (hongzhonglu/digital_cell_course): SLIME reaction (part 2 of 2)
Organism: Saccharomyces cerevisiae S288C
188 reactions.

96. triglyceride (1-16:0, 2-18:1, 3-18:1) [endoplasmic reticulum membrane] SLIME rxn
   triglyceride (1-16:0, 2-18:1, 3-18:1) [endoplasmic reticulum membrane] → 0.859411 triglyceride backbone [endoplasmic reticulum membrane] + 0.256429 C16:0 chain [cytoplasm] + 0.564934 C18:1 chain [cytoplasm]
   Note: pseudo-reaction part of the SLIMEr formalism (PR #112); units in mg/gDWh

97. triglyceride (1-16:1, 2-16:1, 3-18:1) [endoplasmic reticulum membrane] SLIME rxn
   triglyceride (1-16:1, 2-16:1, 3-18:1) [endoplasmic reticulum membrane] → 0.829342 triglyceride backbone [endoplasmic reticulum membrane] + 0.508826 C16:1 chain [cytoplasm] + 0.282467 C18:1 chain [cytoplasm]
   Note: pseudo-reaction part of the SLIMEr formalism (PR #112); units in mg/gDWh

98. triglyceride (1-16:1, 2-18:1, 3-18:1) [endoplasmic reticulum membrane] SLIME rxn
   triglyceride (1-16:1, 2-18:1, 3-18:1) [endoplasmic reticulum membrane] → 0.857395 triglyceride backbone [endoplasmic reticulum membrane] + 0.254413 C16:1 chain [cytoplasm] + 0.564934 C18:1 chain [cytoplasm]
   Note: pseudo-reaction part of the SLIMEr formalism (PR #112); units in mg/gDWh

99. triglyceride (1-18:0, 2-16:1, 3-18:1) [endoplasmic reticulum membrane] SLIME rxn
   triglyceride (1-18:0, 2-16:1, 3-18:1) [endoplasmic reticulum membrane] → 0.859411 triglyceride backbone [endoplasmic reticulum membrane] + 0.254413 C16:1 chain [cytoplasm] + 0.284483 C18:0 chain [cytoplasm] + 0.282467 C18:1 chain [cytoplasm]
   Note: pseudo-reaction part of the SLIMEr formalism (PR #112); units in mg/gDWh

100. triglyceride (1-18:0, 2-18:1, 3-18:1) [endoplasmic reticulum membrane] SLIME rxn
   triglyceride (1-18:0, 2-18:1, 3-18:1) [endoplasmic reticulum membrane] → 0.887465 triglyceride backbone [endoplasmic reticulum membrane] + 0.284483 C18:0 chain [cytoplasm] + 0.564934 C18:1 chain [cytoplasm]
   Note: pseudo-reaction part of the SLIMEr formalism (PR #112); units in mg/gDWh

101. triglyceride (1-18:1, 2-16:1, 3-18:1) [endoplasmic reticulum membrane] SLIME rxn
   triglyceride (1-18:1, 2-16:1, 3-18:1) [endoplasmic reticulum membrane] → 0.857395 triglyceride backbone [endoplasmic reticulum membrane] + 0.254413 C16:1 chain [cytoplasm] + 0.564934 C18:1 chain [cytoplasm]
   Note: pseudo-reaction part of the SLIMEr formalism (PR #112); units in mg/gDWh

102. triglyceride (1-18:1, 2-18:1, 3-18:1) [endoplasmic reticulum membrane] SLIME rxn
   triglyceride (1-18:1, 2-18:1, 3-18:1) [endoplasmic reticulum membrane] → 0.885449 triglyceride backbone [endoplasmic reticulum membrane] + 0.8474 C18:1 chain [cytoplasm]
   Note: pseudo-reaction part of the SLIMEr formalism (PR #112); units in mg/gDWh

103. ceramide-1 (C24) [Golgi] SLIME rxn
   ceramide-1 (C24) [Golgi] → 0.652142 ceramide backbone [Golgi] + 0.284483 C18:0 chain [cytoplasm] + 0.368644 C24:0 chain [cytoplasm]
   Note: pseudo-reaction part of the SLIMEr formalism (PR #112); units in mg/gDWh

104. ceramide-1 (C26) [Golgi] SLIME rxn
   ceramide-1 (C26) [Golgi] → 0.680196 ceramide backbone [Golgi] + 0.284483 C18:0 chain [cytoplasm] + 0.396698 C26:0 chain [cytoplasm]
   Note: pseudo-reaction part of the SLIMEr formalism (PR #112); units in mg/gDWh

105. ceramide-2 (C24) [Golgi] SLIME rxn
   ceramide-2 (C24) [Golgi] → 0.668141 ceramide backbone [Golgi] + 0.284483 C18:0 chain [cytoplasm] + 0.368644 C24:0 chain [cytoplasm]
   Note: pseudo-reaction part of the SLIMEr formalism (PR #112); units in mg/gDWh

106. ceramide-2 (C26) [Golgi] SLIME rxn
   ceramide-2 (C26) [Golgi] → 0.696195 ceramide backbone [Golgi] + 0.284483 C18:0 chain [cytoplasm] + 0.396698 C26:0 chain [cytoplasm]
   Note: pseudo-reaction part of the SLIMEr formalism (PR #112); units in mg/gDWh

107. ceramide-2' (C24) [Golgi] SLIME rxn
   ceramide-2' (C24) [Golgi] → 0.668141 ceramide backbone [Golgi] + 0.284483 C18:0 chain [cytoplasm] + 0.368644 C24:0 chain [cytoplasm]
   Note: pseudo-reaction part of the SLIMEr formalism (PR #112); units in mg/gDWh

108. ceramide-2' (C26) [Golgi] SLIME rxn
   ceramide-2' (C26) [Golgi] → 0.696195 ceramide backbone [Golgi] + 0.284483 C18:0 chain [cytoplasm] + 0.396698 C26:0 chain [cytoplasm]
   Note: pseudo-reaction part of the SLIMEr formalism (PR #112); units in mg/gDWh

109. ceramide-3 (C24) [Golgi] SLIME rxn
   ceramide-3 (C24) [Golgi] → 0.684141 ceramide backbone [Golgi] + 0.284483 C18:0 chain [cytoplasm] + 0.368644 C24:0 chain [cytoplasm]
   Note: pseudo-reaction part of the SLIMEr formalism (PR #112); units in mg/gDWh

110. ceramide-3 (C26) [Golgi] SLIME rxn
   ceramide-3 (C26) [Golgi] → 0.712194 ceramide backbone [Golgi] + 0.284483 C18:0 chain [cytoplasm] + 0.396698 C26:0 chain [cytoplasm]
   Note: pseudo-reaction part of the SLIMEr formalism (PR #112); units in mg/gDWh

111. ceramide-4 (C24) [Golgi] SLIME rxn
   ceramide-4 (C24) [Golgi] → 0.70014 ceramide backbone [Golgi] + 0.284483 C18:0 chain [cytoplasm] + 0.368644 C24:0 chain [cytoplasm]
   Note: pseudo-reaction part of the SLIMEr formalism (PR #112); units in mg/gDWh

112. ceramide-4 (C26) [Golgi] SLIME rxn
   ceramide-4 (C26) [Golgi] → 0.728194 ceramide backbone [Golgi] + 0.284483 C18:0 chain [cytoplasm] + 0.396698 C26:0 chain [cytoplasm]
   Note: pseudo-reaction part of the SLIMEr formalism (PR #112); units in mg/gDWh

113. phytosphingosine [endoplasmic reticulum] SLIME rxn
   phytosphingosine [endoplasmic reticulum] → 0.317513 long-chain base backbone [endoplasmic reticulum] + 0.284483 C18:0 chain [cytoplasm]
   Note: pseudo-reaction part of the SLIMEr formalism (PR #112); units in mg/gDWh

114. phytosphingosine 1-phosphate [endoplasmic reticulum] SLIME rxn
   phytosphingosine 1-phosphate [endoplasmic reticulum] → 0.397493 long-chain base phosphate backbone [endoplasmic reticulum] + 0.284483 C18:0 chain [cytoplasm]
   Note: pseudo-reaction part of the SLIMEr formalism (PR #112); units in mg/gDWh

115. sphinganine [endoplasmic reticulum] SLIME rxn
   sphinganine [endoplasmic reticulum] → 0.302521 long-chain base backbone [endoplasmic reticulum] + 0.284483 C18:0 chain [cytoplasm]
   Note: pseudo-reaction part of the SLIMEr formalism (PR #112); units in mg/gDWh

116. sphinganine 1-phosphate [endoplasmic reticulum] SLIME rxn
   sphinganine 1-phosphate [endoplasmic reticulum] → 0.380485 long-chain base phosphate backbone [endoplasmic reticulum] + 0.284483 C18:0 chain [cytoplasm]
   Note: pseudo-reaction part of the SLIMEr formalism (PR #112); units in mg/gDWh

117. phosphatidate (1-16:0, 2-16:1) [endoplasmic reticulum membrane] SLIME rxn
   phosphatidate (1-16:0, 2-16:1) [endoplasmic reticulum membrane] → 0.64487 phosphatidate backbone [endoplasmic reticulum membrane] + 0.256429 C16:0 chain [cytoplasm] + 0.254413 C16:1 chain [cytoplasm]
   Note: pseudo-reaction part of the SLIMEr formalism (PR #112); units in mg/gDWh

118. phosphatidate (1-16:0, 2-18:1) [endoplasmic reticulum membrane] SLIME rxn
   phosphatidate (1-16:0, 2-18:1) [endoplasmic reticulum membrane] → 0.67494 phosphatidate backbone [endoplasmic reticulum membrane] + 0.256429 C16:0 chain [cytoplasm] + 0.282467 C18:1 chain [cytoplasm]
   Note: pseudo-reaction part of the SLIMEr formalism (PR #112); units in mg/gDWh

119. phosphatidate (1-16:1, 2-16:1) [endoplasmic reticulum membrane] SLIME rxn
   phosphatidate (1-16:1, 2-16:1) [endoplasmic reticulum membrane] → 0.64487 phosphatidate backbone [endoplasmic reticulum membrane] + 0.508826 C16:1 chain [cytoplasm]
   Note: pseudo-reaction part of the SLIMEr formalism (PR #112); units in mg/gDWh

120. phosphatidate (1-16:1, 2-18:1) [endoplasmic reticulum membrane] SLIME rxn
   phosphatidate (1-16:1, 2-18:1) [endoplasmic reticulum membrane] → 0.672924 phosphatidate backbone [endoplasmic reticulum membrane] + 0.254413 C16:1 chain [cytoplasm] + 0.282467 C18:1 chain [cytoplasm]
   Note: pseudo-reaction part of the SLIMEr formalism (PR #112); units in mg/gDWh

121. phosphatidate (1-18:0, 2-16:1) [endoplasmic reticulum membrane] SLIME rxn
   phosphatidate (1-18:0, 2-16:1) [endoplasmic reticulum membrane] → 0.67494 phosphatidate backbone [endoplasmic reticulum membrane] + 0.254413 C16:1 chain [cytoplasm] + 0.284483 C18:0 chain [cytoplasm]
   Note: pseudo-reaction part of the SLIMEr formalism (PR #112); units in mg/gDWh

122. phosphatidate (1-18:0, 2-18:1) [endoplasmic reticulum membrane] SLIME rxn
   phosphatidate (1-18:0, 2-18:1) [endoplasmic reticulum membrane] → 0.702993 phosphatidate backbone [endoplasmic reticulum membrane] + 0.284483 C18:0 chain [cytoplasm] + 0.282467 C18:1 chain [cytoplasm]
   Note: pseudo-reaction part of the SLIMEr formalism (PR #112); units in mg/gDWh

123. phosphatidate (1-18:1, 2-16:1) [endoplasmic reticulum membrane] SLIME rxn
   phosphatidate (1-18:1, 2-16:1) [endoplasmic reticulum membrane] → 0.672924 phosphatidate backbone [endoplasmic reticulum membrane] + 0.254413 C16:1 chain [cytoplasm] + 0.282467 C18:1 chain [cytoplasm]
   Note: pseudo-reaction part of the SLIMEr formalism (PR #112); units in mg/gDWh

124. phosphatidate (1-18:1, 2-18:1) [endoplasmic reticulum membrane] SLIME rxn
   phosphatidate (1-18:1, 2-18:1) [endoplasmic reticulum membrane] → 0.700978 phosphatidate backbone [endoplasmic reticulum membrane] + 0.564934 C18:1 chain [cytoplasm]
   Note: pseudo-reaction part of the SLIMEr formalism (PR #112); units in mg/gDWh

125. diglyceride (1-16:0, 2-16:1) [endoplasmic reticulum membrane] SLIME rxn
   diglyceride (1-16:0, 2-16:1) [endoplasmic reticulum membrane] → 0.568922 diglyceride backbone [endoplasmic reticulum membrane] + 0.256429 C16:0 chain [cytoplasm] + 0.254413 C16:1 chain [cytoplasm]
   Note: pseudo-reaction part of the SLIMEr formalism (PR #112); units in mg/gDWh

126. diglyceride (1-16:0, 2-18:1) [endoplasmic reticulum membrane] SLIME rxn
   diglyceride (1-16:0, 2-18:1) [endoplasmic reticulum membrane] → 0.59496 diglyceride backbone [endoplasmic reticulum membrane] + 0.256429 C16:0 chain [cytoplasm] + 0.282467 C18:1 chain [cytoplasm]
   Note: pseudo-reaction part of the SLIMEr formalism (PR #112); units in mg/gDWh

127. diglyceride (1-16:1, 2-16:1) [endoplasmic reticulum membrane] SLIME rxn
   diglyceride (1-16:1, 2-16:1) [endoplasmic reticulum membrane] → 0.56489 diglyceride backbone [endoplasmic reticulum membrane] + 0.508826 C16:1 chain [cytoplasm]
   Note: pseudo-reaction part of the SLIMEr formalism (PR #112); units in mg/gDWh

128. diglyceride (1-16:1, 2-18:1) [endoplasmic reticulum membrane] SLIME rxn
   diglyceride (1-16:1, 2-18:1) [endoplasmic reticulum membrane] → 0.592944 diglyceride backbone [endoplasmic reticulum membrane] + 0.254413 C16:1 chain [cytoplasm] + 0.282467 C18:1 chain [cytoplasm]
   Note: pseudo-reaction part of the SLIMEr formalism (PR #112); units in mg/gDWh

129. diglyceride (1-18:0, 2-16:1) [endoplasmic reticulum membrane] SLIME rxn
   diglyceride (1-18:0, 2-16:1) [endoplasmic reticulum membrane] → 0.59496 diglyceride backbone [endoplasmic reticulum membrane] + 0.254413 C16:1 chain [cytoplasm] + 0.284483 C18:0 chain [cytoplasm]
   Note: pseudo-reaction part of the SLIMEr formalism (PR #112); units in mg/gDWh

130. diglyceride (1-18:0, 2-18:1) [endoplasmic reticulum membrane] SLIME rxn
   diglyceride (1-18:0, 2-18:1) [endoplasmic reticulum membrane] → 0.623014 diglyceride backbone [endoplasmic reticulum membrane] + 0.284483 C18:0 chain [cytoplasm] + 0.282467 C18:1 chain [cytoplasm]
   Note: pseudo-reaction part of the SLIMEr formalism (PR #112); units in mg/gDWh

131. diglyceride (1-18:1, 2-16:1) [endoplasmic reticulum membrane] SLIME rxn
   diglyceride (1-18:1, 2-16:1) [endoplasmic reticulum membrane] → 0.592944 diglyceride backbone [endoplasmic reticulum membrane] + 0.254413 C16:1 chain [cytoplasm] + 0.282467 C18:1 chain [cytoplasm]
   Note: pseudo-reaction part of the SLIMEr formalism (PR #112); units in mg/gDWh

132. diglyceride (1-18:1, 2-18:1) [endoplasmic reticulum membrane] SLIME rxn
   diglyceride (1-18:1, 2-18:1) [endoplasmic reticulum membrane] → 0.620998 diglyceride backbone [endoplasmic reticulum membrane] + 0.564934 C18:1 chain [cytoplasm]
   Note: pseudo-reaction part of the SLIMEr formalism (PR #112); units in mg/gDWh

133. sn-2-acyl-1-lysophosphatidylinositol (16:1) [endoplasmic reticulum membrane] SLIME rxn
   sn-2-acyl-1-lysophosphatidylinositol (16:1) [endoplasmic reticulum membrane] → 0.564567 sn-2-acyl-1-lysophosphatidylinositol backbone [endoplasmic reticulum membrane] + 0.254413 C16:1 chain [cytoplasm]
   Note: pseudo-reaction part of the SLIMEr formalism (PR #112); units in mg/gDWh

134. sn-2-acyl-1-lysophosphatidylinositol (18:1) [endoplasmic reticulum membrane] SLIME rxn
   sn-2-acyl-1-lysophosphatidylinositol (18:1) [endoplasmic reticulum membrane] → 0.592621 sn-2-acyl-1-lysophosphatidylinositol backbone [endoplasmic reticulum membrane] + 0.282467 C18:1 chain [cytoplasm]
   Note: pseudo-reaction part of the SLIMEr formalism (PR #112); units in mg/gDWh

135. phosphatidylglycerol (1-16:0, 2-16:1) [mitochondrial membrane] SLIME rxn
   phosphatidylglycerol (1-16:0, 2-16:1) [mitochondrial membrane] → 0.720965 phosphatidylglycerol backbone [mitochondrial membrane] + 0.256429 C16:0 chain [cytoplasm] + 0.254413 C16:1 chain [cytoplasm]
   Note: pseudo-reaction part of the SLIMEr formalism (PR #112); units in mg/gDWh

136. phosphatidylglycerol (1-16:1, 2-16:1) [mitochondrial membrane] SLIME rxn
   phosphatidylglycerol (1-16:1, 2-16:1) [mitochondrial membrane] → 0.71895 phosphatidylglycerol backbone [mitochondrial membrane] + 0.508826 C16:1 chain [cytoplasm]
   Note: pseudo-reaction part of the SLIMEr formalism (PR #112); units in mg/gDWh

137. phosphatidylglycerol (1-18:0, 2-16:1) [mitochondrial membrane] SLIME rxn
   phosphatidylglycerol (1-18:0, 2-16:1) [mitochondrial membrane] → 0.749019 phosphatidylglycerol backbone [mitochondrial membrane] + 0.254413 C16:1 chain [cytoplasm] + 0.284483 C18:0 chain [cytoplasm]
   Note: pseudo-reaction part of the SLIMEr formalism (PR #112); units in mg/gDWh

138. phosphatidylglycerol (1-18:1, 2-16:1) [mitochondrial membrane] SLIME rxn
   phosphatidylglycerol (1-18:1, 2-16:1) [mitochondrial membrane] → 0.747003 phosphatidylglycerol backbone [mitochondrial membrane] + 0.254413 C16:1 chain [cytoplasm] + 0.282467 C18:1 chain [cytoplasm]
   Note: pseudo-reaction part of the SLIMEr formalism (PR #112); units in mg/gDWh

139. phosphatidylglycerol (1-16:0, 2-18:1) [mitochondrial membrane] SLIME rxn
   phosphatidylglycerol (1-16:0, 2-18:1) [mitochondrial membrane] → 0.749019 phosphatidylglycerol backbone [mitochondrial membrane] + 0.256429 C16:0 chain [cytoplasm] + 0.282467 C18:1 chain [cytoplasm]
   Note: pseudo-reaction part of the SLIMEr formalism (PR #112); units in mg/gDWh

140. phosphatidylglycerol (1-16:1, 2-18:1) [mitochondrial membrane] SLIME rxn
   phosphatidylglycerol (1-16:1, 2-18:1) [mitochondrial membrane] → 0.747003 phosphatidylglycerol backbone [mitochondrial membrane] + 0.254413 C16:1 chain [cytoplasm] + 0.282467 C18:1 chain [cytoplasm]
   Note: pseudo-reaction part of the SLIMEr formalism (PR #112); units in mg/gDWh

141. cardiolipin (1-16:0, 2-16:1, 3-16:0, 4-16:1) [mitochondrial membrane] SLIME rxn
   cardiolipin (1-16:0, 2-16:1, 3-16:0, 4-16:1) [mitochondrial membrane] → 1.35185 cardiolipin backbone [mitochondrial membrane] + 0.512858 C16:0 chain [cytoplasm] + 0.508826 C16:1 chain [cytoplasm]
   Note: pseudo-reaction part of the SLIMEr formalism (PR #112); units in mg/gDWh

142. cardiolipin (1-16:0, 2-16:1, 3-16:1, 4-16:1) [mitochondrial membrane] SLIME rxn
   cardiolipin (1-16:0, 2-16:1, 3-16:1, 4-16:1) [mitochondrial membrane] → 1.34782 cardiolipin backbone [mitochondrial membrane] + 0.256429 C16:0 chain [cytoplasm] + 0.763239 C16:1 chain [cytoplasm]
   Note: pseudo-reaction part of the SLIMEr formalism (PR #112); units in mg/gDWh

143. cardiolipin (1-16:0, 2-16:1, 3-18:0, 4-16:1) [mitochondrial membrane] SLIME rxn
   cardiolipin (1-16:0, 2-16:1, 3-18:0, 4-16:1) [mitochondrial membrane] → 1.37991 cardiolipin backbone [mitochondrial membrane] + 0.256429 C16:0 chain [cytoplasm] + 0.508826 C16:1 chain [cytoplasm] + 0.284483 C18:0 chain [cytoplasm]
   Note: pseudo-reaction part of the SLIMEr formalism (PR #112); units in mg/gDWh

144. cardiolipin (1-16:0, 2-16:1, 3-18:1, 4-16:1) [mitochondrial membrane] SLIME rxn
   cardiolipin (1-16:0, 2-16:1, 3-18:1, 4-16:1) [mitochondrial membrane] → 1.37587 cardiolipin backbone [mitochondrial membrane] + 0.256429 C16:0 chain [cytoplasm] + 0.508826 C16:1 chain [cytoplasm] + 0.282467 C18:1 chain [cytoplasm]
   Note: pseudo-reaction part of the SLIMEr formalism (PR #112); units in mg/gDWh

145. cardiolipin (1-16:0, 2-16:1, 3-16:0, 4-18:1) [mitochondrial membrane] SLIME rxn
   cardiolipin (1-16:0, 2-16:1, 3-16:0, 4-18:1) [mitochondrial membrane] → 1.37991 cardiolipin backbone [mitochondrial membrane] + 0.512858 C16:0 chain [cytoplasm] + 0.254413 C16:1 chain [cytoplasm] + 0.282467 C18:1 chain [cytoplasm]
   Note: pseudo-reaction part of the SLIMEr formalism (PR #112); units in mg/gDWh

146. cardiolipin (1-16:0, 2-16:1, 3-16:1, 4-18:1) [mitochondrial membrane] SLIME rxn
   cardiolipin (1-16:0, 2-16:1, 3-16:1, 4-18:1) [mitochondrial membrane] → 1.37587 cardiolipin backbone [mitochondrial membrane] + 0.256429 C16:0 chain [cytoplasm] + 0.508826 C16:1 chain [cytoplasm] + 0.282467 C18:1 chain [cytoplasm]
   Note: pseudo-reaction part of the SLIMEr formalism (PR #112); units in mg/gDWh

147. cardiolipin (1-16:1, 2-16:1, 3-16:0, 4-16:1) [mitochondrial membrane] SLIME rxn
   cardiolipin (1-16:1, 2-16:1, 3-16:0, 4-16:1) [mitochondrial membrane] → 1.34984 cardiolipin backbone [mitochondrial membrane] + 0.256429 C16:0 chain [cytoplasm] + 0.763239 C16:1 chain [cytoplasm]
   Note: pseudo-reaction part of the SLIMEr formalism (PR #112); units in mg/gDWh

148. cardiolipin (1-16:1, 2-16:1, 3-16:1, 4-16:1) [mitochondrial membrane] SLIME rxn
   cardiolipin (1-16:1, 2-16:1, 3-16:1, 4-16:1) [mitochondrial membrane] → 1.3458 cardiolipin backbone [mitochondrial membrane] + 1.01765 C16:1 chain [cytoplasm]
   Note: pseudo-reaction part of the SLIMEr formalism (PR #112); units in mg/gDWh

149. cardiolipin (1-16:1, 2-16:1, 3-18:0, 4-16:1) [mitochondrial membrane] SLIME rxn
   cardiolipin (1-16:1, 2-16:1, 3-18:0, 4-16:1) [mitochondrial membrane] → 1.37789 cardiolipin backbone [mitochondrial membrane] + 0.763239 C16:1 chain [cytoplasm] + 0.284483 C18:0 chain [cytoplasm]
   Note: pseudo-reaction part of the SLIMEr formalism (PR #112); units in mg/gDWh

150. cardiolipin (1-16:1, 2-16:1, 3-18:1, 4-16:1) [mitochondrial membrane] SLIME rxn
   cardiolipin (1-16:1, 2-16:1, 3-18:1, 4-16:1) [mitochondrial membrane] → 1.37386 cardiolipin backbone [mitochondrial membrane] + 0.763239 C16:1 chain [cytoplasm] + 0.282467 C18:1 chain [cytoplasm]
   Note: pseudo-reaction part of the SLIMEr formalism (PR #112); units in mg/gDWh

151. cardiolipin (1-16:1, 2-16:1, 3-16:0, 4-18:1) [mitochondrial membrane] SLIME rxn
   cardiolipin (1-16:1, 2-16:1, 3-16:0, 4-18:1) [mitochondrial membrane] → 1.37789 cardiolipin backbone [mitochondrial membrane] + 0.256429 C16:0 chain [cytoplasm] + 0.508826 C16:1 chain [cytoplasm] + 0.282467 C18:1 chain [cytoplasm]
   Note: pseudo-reaction part of the SLIMEr formalism (PR #112); units in mg/gDWh

152. cardiolipin (1-16:1, 2-16:1, 3-16:1, 4-18:1) [mitochondrial membrane] SLIME rxn
   cardiolipin (1-16:1, 2-16:1, 3-16:1, 4-18:1) [mitochondrial membrane] → 1.37386 cardiolipin backbone [mitochondrial membrane] + 0.763239 C16:1 chain [cytoplasm] + 0.282467 C18:1 chain [cytoplasm]
   Note: pseudo-reaction part of the SLIMEr formalism (PR #112); units in mg/gDWh

153. cardiolipin (1-18:0, 2-16:1, 3-16:0, 4-16:1) [mitochondrial membrane] SLIME rxn
   cardiolipin (1-18:0, 2-16:1, 3-16:0, 4-16:1) [mitochondrial membrane] → 1.37991 cardiolipin backbone [mitochondrial membrane] + 0.256429 C16:0 chain [cytoplasm] + 0.508826 C16:1 chain [cytoplasm] + 0.284483 C18:0 chain [cytoplasm]
   Note: pseudo-reaction part of the SLIMEr formalism (PR #112); units in mg/gDWh

154. cardiolipin (1-18:0, 2-16:1, 3-16:1, 4-16:1) [mitochondrial membrane] SLIME rxn
   cardiolipin (1-18:0, 2-16:1, 3-16:1, 4-16:1) [mitochondrial membrane] → 1.37587 cardiolipin backbone [mitochondrial membrane] + 0.763239 C16:1 chain [cytoplasm] + 0.284483 C18:0 chain [cytoplasm]
   Note: pseudo-reaction part of the SLIMEr formalism (PR #112); units in mg/gDWh

155. cardiolipin (1-18:0, 2-16:1, 3-18:0, 4-16:1) [mitochondrial membrane] SLIME rxn
   cardiolipin (1-18:0, 2-16:1, 3-18:0, 4-16:1) [mitochondrial membrane] → 1.40796 cardiolipin backbone [mitochondrial membrane] + 0.508826 C16:1 chain [cytoplasm] + 0.568965 C18:0 chain [cytoplasm]
   Note: pseudo-reaction part of the SLIMEr formalism (PR #112); units in mg/gDWh

156. cardiolipin (1-18:0, 2-16:1, 3-18:1, 4-16:1) [mitochondrial membrane] SLIME rxn
   cardiolipin (1-18:0, 2-16:1, 3-18:1, 4-16:1) [mitochondrial membrane] → 1.40393 cardiolipin backbone [mitochondrial membrane] + 0.508826 C16:1 chain [cytoplasm] + 0.284483 C18:0 chain [cytoplasm] + 0.282467 C18:1 chain [cytoplasm]
   Note: pseudo-reaction part of the SLIMEr formalism (PR #112); units in mg/gDWh

157. cardiolipin (1-18:0, 2-16:1, 3-16:0, 4-18:1) [mitochondrial membrane] SLIME rxn
   cardiolipin (1-18:0, 2-16:1, 3-16:0, 4-18:1) [mitochondrial membrane] → 1.40796 cardiolipin backbone [mitochondrial membrane] + 0.256429 C16:0 chain [cytoplasm] + 0.254413 C16:1 chain [cytoplasm] + 0.284483 C18:0 chain [cytoplasm] + 0.282467 C18:1 chain [cytoplasm]
   Note: pseudo-reaction part of the SLIMEr formalism (PR #112); units in mg/gDWh

158. cardiolipin (1-18:0, 2-16:1, 3-16:1, 4-18:1) [mitochondrial membrane] SLIME rxn
   cardiolipin (1-18:0, 2-16:1, 3-16:1, 4-18:1) [mitochondrial membrane] → 1.40393 cardiolipin backbone [mitochondrial membrane] + 0.508826 C16:1 chain [cytoplasm] + 0.284483 C18:0 chain [cytoplasm] + 0.282467 C18:1 chain [cytoplasm]
   Note: pseudo-reaction part of the SLIMEr formalism (PR #112); units in mg/gDWh

159. cardiolipin (1-18:1, 2-16:1, 3-16:0, 4-16:1) [mitochondrial membrane] SLIME rxn
   cardiolipin (1-18:1, 2-16:1, 3-16:0, 4-16:1) [mitochondrial membrane] → 1.37789 cardiolipin backbone [mitochondrial membrane] + 0.256429 C16:0 chain [cytoplasm] + 0.508826 C16:1 chain [cytoplasm] + 0.282467 C18:1 chain [cytoplasm]
   Note: pseudo-reaction part of the SLIMEr formalism (PR #112); units in mg/gDWh

160. cardiolipin (1-18:1, 2-16:1, 3-16:1, 4-16:1) [mitochondrial membrane] SLIME rxn
   cardiolipin (1-18:1, 2-16:1, 3-16:1, 4-16:1) [mitochondrial membrane] → 1.37386 cardiolipin backbone [mitochondrial membrane] + 0.763239 C16:1 chain [cytoplasm] + 0.282467 C18:1 chain [cytoplasm]
   Note: pseudo-reaction part of the SLIMEr formalism (PR #112); units in mg/gDWh

161. cardiolipin (1-18:1, 2-16:1, 3-18:0, 4-16:1) [mitochondrial membrane] SLIME rxn
   cardiolipin (1-18:1, 2-16:1, 3-18:0, 4-16:1) [mitochondrial membrane] → 1.40594 cardiolipin backbone [mitochondrial membrane] + 0.508826 C16:1 chain [cytoplasm] + 0.284483 C18:0 chain [cytoplasm] + 0.282467 C18:1 chain [cytoplasm]
   Note: pseudo-reaction part of the SLIMEr formalism (PR #112); units in mg/gDWh

162. cardiolipin (1-18:1, 2-16:1, 3-18:1, 4-16:1) [mitochondrial membrane] SLIME rxn
   cardiolipin (1-18:1, 2-16:1, 3-18:1, 4-16:1) [mitochondrial membrane] → 1.40191 cardiolipin backbone [mitochondrial membrane] + 0.508826 C16:1 chain [cytoplasm] + 0.564934 C18:1 chain [cytoplasm]
   Note: pseudo-reaction part of the SLIMEr formalism (PR #112); units in mg/gDWh

163. cardiolipin (1-18:1, 2-16:1, 3-16:0, 4-18:1) [mitochondrial membrane] SLIME rxn
   cardiolipin (1-18:1, 2-16:1, 3-16:0, 4-18:1) [mitochondrial membrane] → 1.40594 cardiolipin backbone [mitochondrial membrane] + 0.256429 C16:0 chain [cytoplasm] + 0.254413 C16:1 chain [cytoplasm] + 0.564934 C18:1 chain [cytoplasm]
   Note: pseudo-reaction part of the SLIMEr formalism (PR #112); units in mg/gDWh

164. cardiolipin (1-18:1, 2-16:1, 3-16:1, 4-18:1) [mitochondrial membrane] SLIME rxn
   cardiolipin (1-18:1, 2-16:1, 3-16:1, 4-18:1) [mitochondrial membrane] → 1.40191 cardiolipin backbone [mitochondrial membrane] + 0.508826 C16:1 chain [cytoplasm] + 0.564934 C18:1 chain [cytoplasm]
   Note: pseudo-reaction part of the SLIMEr formalism (PR #112); units in mg/gDWh

165. cardiolipin (1-16:0, 2-18:1, 3-16:0, 4-16:1) [mitochondrial membrane] SLIME rxn
   cardiolipin (1-16:0, 2-18:1, 3-16:0, 4-16:1) [mitochondrial membrane] → 1.37991 cardiolipin backbone [mitochondrial membrane] + 0.512858 C16:0 chain [cytoplasm] + 0.254413 C16:1 chain [cytoplasm] + 0.282467 C18:1 chain [cytoplasm]
   Note: pseudo-reaction part of the SLIMEr formalism (PR #112); units in mg/gDWh

166. cardiolipin (1-16:0, 2-18:1, 3-16:1, 4-16:1) [mitochondrial membrane] SLIME rxn
   cardiolipin (1-16:0, 2-18:1, 3-16:1, 4-16:1) [mitochondrial membrane] → 1.37587 cardiolipin backbone [mitochondrial membrane] + 0.256429 C16:0 chain [cytoplasm] + 0.508826 C16:1 chain [cytoplasm] + 0.282467 C18:1 chain [cytoplasm]
   Note: pseudo-reaction part of the SLIMEr formalism (PR #112); units in mg/gDWh

167. cardiolipin (1-16:0, 2-18:1, 3-18:0, 4-16:1) [mitochondrial membrane] SLIME rxn
   cardiolipin (1-16:0, 2-18:1, 3-18:0, 4-16:1) [mitochondrial membrane] → 1.40796 cardiolipin backbone [mitochondrial membrane] + 0.256429 C16:0 chain [cytoplasm] + 0.254413 C16:1 chain [cytoplasm] + 0.284483 C18:0 chain [cytoplasm] + 0.282467 C18:1 chain [cytoplasm]
   Note: pseudo-reaction part of the SLIMEr formalism (PR #112); units in mg/gDWh

168. cardiolipin (1-16:0, 2-18:1, 3-18:1, 4-16:1) [mitochondrial membrane] SLIME rxn
   cardiolipin (1-16:0, 2-18:1, 3-18:1, 4-16:1) [mitochondrial membrane] → 1.40393 cardiolipin backbone [mitochondrial membrane] + 0.256429 C16:0 chain [cytoplasm] + 0.254413 C16:1 chain [cytoplasm] + 0.564934 C18:1 chain [cytoplasm]
   Note: pseudo-reaction part of the SLIMEr formalism (PR #112); units in mg/gDWh

169. cardiolipin (1-16:0, 2-18:1, 3-16:0, 4-18:1) [mitochondrial membrane] SLIME rxn
   cardiolipin (1-16:0, 2-18:1, 3-16:0, 4-18:1) [mitochondrial membrane] → 1.40796 cardiolipin backbone [mitochondrial membrane] + 0.512858 C16:0 chain [cytoplasm] + 0.564934 C18:1 chain [cytoplasm]
   Note: pseudo-reaction part of the SLIMEr formalism (PR #112); units in mg/gDWh

170. cardiolipin (1-16:0, 2-18:1, 3-16:1, 4-18:1) [mitochondrial membrane] SLIME rxn
   cardiolipin (1-16:0, 2-18:1, 3-16:1, 4-18:1) [mitochondrial membrane] → 1.40393 cardiolipin backbone [mitochondrial membrane] + 0.256429 C16:0 chain [cytoplasm] + 0.254413 C16:1 chain [cytoplasm] + 0.564934 C18:1 chain [cytoplasm]
   Note: pseudo-reaction part of the SLIMEr formalism (PR #112); units in mg/gDWh

171. cardiolipin (1-16:1, 2-18:1, 3-16:0, 4-16:1) [mitochondrial membrane] SLIME rxn
   cardiolipin (1-16:1, 2-18:1, 3-16:0, 4-16:1) [mitochondrial membrane] → 1.37789 cardiolipin backbone [mitochondrial membrane] + 0.256429 C16:0 chain [cytoplasm] + 0.508826 C16:1 chain [cytoplasm] + 0.282467 C18:1 chain [cytoplasm]
   Note: pseudo-reaction part of the SLIMEr formalism (PR #112); units in mg/gDWh

172. cardiolipin (1-16:1, 2-18:1, 3-16:1, 4-16:1) [mitochondrial membrane] SLIME rxn
   cardiolipin (1-16:1, 2-18:1, 3-16:1, 4-16:1) [mitochondrial membrane] → 1.37386 cardiolipin backbone [mitochondrial membrane] + 0.763239 C16:1 chain [cytoplasm] + 0.282467 C18:1 chain [cytoplasm]
   Note: pseudo-reaction part of the SLIMEr formalism (PR #112); units in mg/gDWh

173. cardiolipin (1-16:1, 2-18:1, 3-18:0, 4-16:1) [mitochondrial membrane] SLIME rxn
   cardiolipin (1-16:1, 2-18:1, 3-18:0, 4-16:1) [mitochondrial membrane] → 1.40594 cardiolipin backbone [mitochondrial membrane] + 0.508826 C16:1 chain [cytoplasm] + 0.284483 C18:0 chain [cytoplasm] + 0.282467 C18:1 chain [cytoplasm]
   Note: pseudo-reaction part of the SLIMEr formalism (PR #112); units in mg/gDWh

174. cardiolipin (1-16:1, 2-18:1, 3-18:1, 4-16:1) [mitochondrial membrane] SLIME rxn
   cardiolipin (1-16:1, 2-18:1, 3-18:1, 4-16:1) [mitochondrial membrane] → 1.40191 cardiolipin backbone [mitochondrial membrane] + 0.508826 C16:1 chain [cytoplasm] + 0.564934 C18:1 chain [cytoplasm]
   Note: pseudo-reaction part of the SLIMEr formalism (PR #112); units in mg/gDWh

175. cardiolipin (1-16:1, 2-18:1, 3-16:0, 4-18:1) [mitochondrial membrane] SLIME rxn
   cardiolipin (1-16:1, 2-18:1, 3-16:0, 4-18:1) [mitochondrial membrane] → 1.40594 cardiolipin backbone [mitochondrial membrane] + 0.256429 C16:0 chain [cytoplasm] + 0.254413 C16:1 chain [cytoplasm] + 0.564934 C18:1 chain [cytoplasm]
   Note: pseudo-reaction part of the SLIMEr formalism (PR #112); units in mg/gDWh

176. cardiolipin (1-16:1, 2-18:1, 3-16:1, 4-18:1) [mitochondrial membrane] SLIME rxn
   cardiolipin (1-16:1, 2-18:1, 3-16:1, 4-18:1) [mitochondrial membrane] → 1.40191 cardiolipin backbone [mitochondrial membrane] + 0.508826 C16:1 chain [cytoplasm] + 0.564934 C18:1 chain [cytoplasm]
   Note: pseudo-reaction part of the SLIMEr formalism (PR #112); units in mg/gDWh

177. cardiolipin (1-18:1, 2-18:1, 3-16:0, 4-16:1) [mitochondrial membrane] SLIME rxn
   cardiolipin (1-18:1, 2-18:1, 3-16:0, 4-16:1) [mitochondrial membrane] → 1.40594 cardiolipin backbone [mitochondrial membrane] + 0.256429 C16:0 chain [cytoplasm] + 0.254413 C16:1 chain [cytoplasm] + 0.564934 C18:1 chain [cytoplasm]
   Note: pseudo-reaction part of the SLIMEr formalism (PR #112); units in mg/gDWh

178. cardiolipin (1-18:1, 2-18:1, 3-16:1, 4-16:1) [mitochondrial membrane] SLIME rxn
   cardiolipin (1-18:1, 2-18:1, 3-16:1, 4-16:1) [mitochondrial membrane] → 1.40191 cardiolipin backbone [mitochondrial membrane] + 0.508826 C16:1 chain [cytoplasm] + 0.564934 C18:1 chain [cytoplasm]
   Note: pseudo-reaction part of the SLIMEr formalism (PR #112); units in mg/gDWh

179. cardiolipin (1-18:1, 2-18:1, 3-18:0, 4-16:1) [mitochondrial membrane] SLIME rxn
   cardiolipin (1-18:1, 2-18:1, 3-18:0, 4-16:1) [mitochondrial membrane] → 1.434 cardiolipin backbone [mitochondrial membrane] + 0.254413 C16:1 chain [cytoplasm] + 0.284483 C18:0 chain [cytoplasm] + 0.564934 C18:1 chain [cytoplasm]
   Note: pseudo-reaction part of the SLIMEr formalism (PR #112); units in mg/gDWh

180. cardiolipin (1-18:1, 2-18:1, 3-18:1, 4-16:1) [mitochondrial membrane] SLIME rxn
   cardiolipin (1-18:1, 2-18:1, 3-18:1, 4-16:1) [mitochondrial membrane] → 1.42997 cardiolipin backbone [mitochondrial membrane] + 0.254413 C16:1 chain [cytoplasm] + 0.8474 C18:1 chain [cytoplasm]
   Note: pseudo-reaction part of the SLIMEr formalism (PR #112); units in mg/gDWh

181. cardiolipin (1-18:1, 2-18:1, 3-16:0, 4-18:1) [mitochondrial membrane] SLIME rxn
   cardiolipin (1-18:1, 2-18:1, 3-16:0, 4-18:1) [mitochondrial membrane] → 1.434 cardiolipin backbone [mitochondrial membrane] + 0.256429 C16:0 chain [cytoplasm] + 0.8474 C18:1 chain [cytoplasm]
   Note: pseudo-reaction part of the SLIMEr formalism (PR #112); units in mg/gDWh

182. cardiolipin (1-18:1, 2-18:1, 3-16:1, 4-18:1) [mitochondrial membrane] SLIME rxn
   cardiolipin (1-18:1, 2-18:1, 3-16:1, 4-18:1) [mitochondrial membrane] → 1.42997 cardiolipin backbone [mitochondrial membrane] + 0.254413 C16:1 chain [cytoplasm] + 0.8474 C18:1 chain [cytoplasm]
   Note: pseudo-reaction part of the SLIMEr formalism (PR #112); units in mg/gDWh

183. cardiolipin (1-16:0, 2-16:1, 3-18:1, 4-18:1) [mitochondrial membrane] SLIME rxn
   cardiolipin (1-16:0, 2-16:1, 3-18:1, 4-18:1) [mitochondrial membrane] → 1.40393 cardiolipin backbone [mitochondrial membrane] + 0.256429 C16:0 chain [cytoplasm] + 0.254413 C16:1 chain [cytoplasm] + 0.564934 C18:1 chain [cytoplasm]
   Note: pseudo-reaction part of the SLIMEr formalism (PR #112); units in mg/gDWh

184. cardiolipin (1-16:1, 2-16:1, 3-18:1, 4-18:1) [mitochondrial membrane] SLIME rxn
   cardiolipin (1-16:1, 2-16:1, 3-18:1, 4-18:1) [mitochondrial membrane] → 1.40191 cardiolipin backbone [mitochondrial membrane] + 0.508826 C16:1 chain [cytoplasm] + 0.564934 C18:1 chain [cytoplasm]
   Note: pseudo-reaction part of the SLIMEr formalism (PR #112); units in mg/gDWh

185. cardiolipin (1-18:0, 2-16:1, 3-18:1, 4-18:1) [mitochondrial membrane] SLIME rxn
   cardiolipin (1-18:0, 2-16:1, 3-18:1, 4-18:1) [mitochondrial membrane] → 1.43198 cardiolipin backbone [mitochondrial membrane] + 0.254413 C16:1 chain [cytoplasm] + 0.284483 C18:0 chain [cytoplasm] + 0.564934 C18:1 chain [cytoplasm]
   Note: pseudo-reaction part of the SLIMEr formalism (PR #112); units in mg/gDWh

186. cardiolipin (1-18:1, 2-16:1, 3-18:1, 4-18:1) [mitochondrial membrane] SLIME rxn
   cardiolipin (1-18:1, 2-16:1, 3-18:1, 4-18:1) [mitochondrial membrane] → 1.42997 cardiolipin backbone [mitochondrial membrane] + 0.254413 C16:1 chain [cytoplasm] + 0.8474 C18:1 chain [cytoplasm]
   Note: pseudo-reaction part of the SLIMEr formalism (PR #112); units in mg/gDWh

187. cardiolipin (1-16:0, 2-18:1, 3-18:1, 4-18:1) [mitochondrial membrane] SLIME rxn
   cardiolipin (1-16:0, 2-18:1, 3-18:1, 4-18:1) [mitochondrial membrane] → 1.43198 cardiolipin backbone [mitochondrial membrane] + 0.256429 C16:0 chain [cytoplasm] + 0.8474 C18:1 chain [cytoplasm]
   Note: pseudo-reaction part of the SLIMEr formalism (PR #112); units in mg/gDWh

188. cardiolipin (1-16:1, 2-18:1, 3-18:1, 4-18:1) [mitochondrial membrane] SLIME rxn
   cardiolipin (1-16:1, 2-18:1, 3-18:1, 4-18:1) [mitochondrial membrane] → 1.42997 cardiolipin backbone [mitochondrial membrane] + 0.254413 C16:1 chain [cytoplasm] + 0.8474 C18:1 chain [cytoplasm]
   Note: pseudo-reaction part of the SLIMEr formalism (PR #112); units in mg/gDWh